One subsystem of KBase model GCF_000021745.1, a genome-scale metabolic model of Methylocella silvestris BL2: 13 reactions and 24 genes.
The model file names no subsystems; reactions are grouped by the subsystem or pathway that their identifiers have in BiGG, VMH, KEGG or MetaCyc, so a group may be only a fragment of its pathway.

1. nitrite transport in via proton symport, reversible
   H+ [extracellular space] + Nitrite [extracellular space] <-> H+ [cytosol] + Nitrite [cytosol]
   Genes: MSIL_RS19150

2. Cadmium-translocating P-type ATPase, EC 3.6.3.3, 3.6.3.46, 3.A.3.-.-
   H2O [cytosol] + ATP [cytosol] + Cd2+ [cytosol] -> ADP [cytosol] + Phosphate [cytosol] + H+ [cytosol] + Cd2+ [extracellular space]
   Genes: MSIL_RS08010 and MSIL_RS19130

3. FMNH2-dependent monooxygenase (sulfoacetate)
   O2 + FMNH2 + Sulfoacetate -> H2O + Glyoxalate + FMN + H+ + Sulfite  (cytosol)
   Genes: MSIL_RS13585 and MSIL_RS03970

4. phosphate-transporting ATPase, EC 3.6.3.27, 3.A.1.7.-, 7.3.2.1
   H2O [cytosol] + ATP [cytosol] + Phosphate [extracellular space] <-> ADP [cytosol] + 2 Phosphate [cytosol] + H+ [cytosol]
   Genes: MSIL_RS04315 and MSIL_RS13490 and MSIL_RS13495 and MSIL_RS13485 and MSIL_RS13505 and MSIL_RS13500 and MSIL_RS04320 and MSIL_RS04310 and MSIL_RS04325

5. zinc transport via ABC system, EC 3.A.1.15.-, 7.2.2.s
   H2O [cytosol] + ATP [cytosol] + Zn2+ [extracellular space] -> ADP [cytosol] + Phosphate [cytosol] + Zn2+ [cytosol] + H+ [cytosol]
   Genes: MSIL_RS06705 and MSIL_RS06710

6. K(+)-importing ATPase, EC 3.6.3.10, 3.6.3.12, 7.2.2.d
   H2O [cytosol] + ATP [cytosol] + K+ [extracellular space] -> ADP [cytosol] + Phosphate [cytosol] + H+ [cytosol] + K+ [cytosol]
   Genes: MSIL_RS14370 or (MSIL_RS14375 and MSIL_RS04510) or MSIL_RS14365

7. FMN-dependent monooxygenase (taurine), EC 1.14.14.5
   O2 + Taurine + FMNH2 -> H2O + FMN + H+ + Sulfite + Aminoacetaldehyde  (cytosol)
   Genes: MSIL_RS13585 and MSIL_RS03970

8. sulfate-transporting ATPase, EC 3.6.3.25
   H2O [cytosol] + ATP [cytosol] + Sulfate [extracellular space] -> ADP [cytosol] + Phosphate [cytosol] + Sulfate [cytosol] + H+ [cytosol]
   Genes: MSIL_RS11465 and MSIL_RS05565 and MSIL_RS05555 and MSIL_RS05560

9. ATP phosphohydrolase (ferric-ion-transporting), EC 3.6.3.30, 7.2.2.e
   H2O [cytosol] + ATP [cytosol] + fe3 [extracellular space] -> ADP [cytosol] + Phosphate [cytosol] + H+ [cytosol] + fe3 [cytosol]

10. Mercury (Hg+2) ABC transporter
   H2O [cytosol] + ATP [cytosol] + Hg2+ [cytosol] -> ADP [cytosol] + Phosphate [cytosol] + H+ [cytosol] + Hg2+ [extracellular space]
   Genes: MSIL_RS19130 and MSIL_RS08010

11. FMNH2-dependent monooxygenase (ethanesulfonate)
   O2 + FMNH2 + ethanesulfonate -> H2O + FMN + H+ + Acetaldehyde + Sulfite  (cytosol)
   Genes: MSIL_RS13585 and MSIL_RS03970

12. thiosulfate transport via ABC system, EC 3.6.3.25, 7.3.2.d
   H2O [cytosol] + ATP [cytosol] + H2S2O3 [extracellular space] -> ADP [cytosol] + Phosphate [cytosol] + H+ [cytosol] + H2S2O3 [cytosol]
   Genes: MSIL_RS11465 or MSIL_RS05565

13. FMNH2-dependent monooxygenase, EC 1.14.14.5
   O2 + FMNH2 + Isethionate -> H2O + FMN + H+ + Sulfite + Glycolaldehyde  (cytosol)
   Genes: MSIL_RS13585 and MSIL_RS03970

Genes: MSIL_RS19150, MSIL_RS08010, MSIL_RS19130, MSIL_RS13585, MSIL_RS03970, MSIL_RS04315, MSIL_RS13490, MSIL_RS13495, MSIL_RS13485, MSIL_RS13505, MSIL_RS13500, MSIL_RS04320, MSIL_RS04310, MSIL_RS04325, MSIL_RS06705, MSIL_RS06710, MSIL_RS14370, MSIL_RS14375, MSIL_RS04510, MSIL_RS14365, MSIL_RS11465, MSIL_RS05565, MSIL_RS05555, MSIL_RS05560

Subsystem: Inorganic Ion Transport and Metabolism